Cardiolipin Biosynthesis CL(12:0/16:1(9Z)/16:1(11Z)/18:1(9Z)) (PW007407)

Organism: Saccharomyces cerevisiae S288C
Source: YMDB

Proteins:
Probable 1-acyl-sn-glycerol-3-phosphate acyltransferase (SLC1, YDL052C, P33333); Glycerol-3-phosphate O-acyltransferase 1 (GPT1, YBL011W, P32784); Glycerol-3-phosphate O-acyltransferase 2 (GPT2, YKR067W, P36148); Lysophospholipid acyltransferase (ALE1, YOR175C, Q08548); CDP-diacylglycerol--glycerol-3-phosphate 3-phosphatidyltransferase (PGS1, YCL004W, P25578); Phosphatidate cytidylyltransferase (CDS1, YBR029C, P38221); Cardiolipin synthase (CRD1, YDL142C, Q07560); Lipase 5 (TGL5, YOR081C, Q12043); Lipase 4 (TGL4, YKR089C, P36165); Phosphatidylglycerophosphatase GEP4, mitochondrial (GEP4, YHR100C, P38812); Taz1p (N1NWI7); Cld1p (N1P9W4); Mitochondrial distribution and morphology protein 35 (MDM35, YKL053C-A, O60200); Mitochondrial distribution and morphology protein 10 (MDM10, YAL010C, P18409); Maintenance of mitochondrial morphology protein 1 (MMM1, YLL006W, P41800); Mitochondrial distribution and morphology protein 34 (MDM34, YGL219C, P53083); Phosphatidate cytidylyltransferase, mitochondrial (TAM41, YGR046W, P53230); Protein UPS1, mitochondrial (UPS1, YLR193C, Q05776); Lysophosphatidic acid:oleoyl-CoA acyltransferase 1 (LOA1, YPR139C, Q06508); Mitochondrial distribution and morphology protein 12 (MDM12, YOL009C, Q92328)

Metabolites:
Coenzyme A; Glycerol 3-phosphate; Pyrophosphate; LPA(16:0/0:0); Cytidine triphosphate; Palmityl-CoA; Dihydroxyacetone phosphate; Cytidine monophosphate; NADPH; NADP; hexadec-2-enoyl-CoA; palmitoyl-CoA; hydron; water; phosphate; PA(12:0/16:1(9Z)); PA(16:0/16:1(9Z)); CL(12:0/16:1(9Z)/16:1(11Z)/18:1(9Z)); 1-MLCL(0:0/16:0/16:0/16:0); 2-MLCL(16:0/16:0/16:0/0:0); CDP-DG(12:0/16:1(9Z)); CDP-DG(16:1(11Z)/18:1(9Z)); PGP(16:0/16:0); PG(16:0/16:0); Glycerone phosphate

Reactions of these enzymes among the pathway's metabolites:
1. PA(12:0/16:1(9Z)) + Hydrogen Ion + Cytidine triphosphate => Pyrophosphate + CDP-DG(12:0/16:1(9Z)); enzyme: Phosphatidate cytidylyltransferase (CDS1), Phosphatidate cytidylyltransferase, mitochondrial (TAM41)
2. CDP-DG(12:0/16:1(9Z)) + Glycerol 3-phosphate => PGP(16:0/16:0) + Hydrogen Ion + Cytidine monophosphate; enzyme: CDP-diacylglycerol--glycerol-3-phosphate 3-phosphatidyltransferase (PGS1)
3. PGP(16:0/16:0) + water => phosphate + PG(16:0/16:0); enzyme: Phosphatidylglycerophosphatase GEP4, mitochondrial (GEP4)
4. PG(16:0/16:0) + CDP-DG(16:1(11Z)/18:1(9Z)) => Cytidine monophosphate + Hydrogen Ion + CL(12:0/16:1(9Z)/16:1(11Z)/18:1(9Z)); enzyme: Cardiolipin synthase (CRD1)
5. CL(12:0/16:1(9Z)/16:1(11Z)/18:1(9Z)) => 1-MLCL(0:0/16:0/16:0/16:0); enzyme: Cld1p (N1P9W4)
6. 2-MLCL(16:0/16:0/16:0/0:0) => CL(12:0/16:1(9Z)/16:1(11Z)/18:1(9Z)); enzyme: Taz1p (N1NWI7)